Pathway: Biosynthesis of cofactors - Methylovorus sp. MP688 (part 1 of 2)
KEGG pathway mep01240
Organism: Methylovorus sp. MP688 (Prokaryotes > Bacteria > Betaproteobacteria > Methylovorus)
Derived from the reference map by orthology, which does not show that the pathway is active here.
Class: Pathway map

Heme biosynthesis, plants and bacteria, glutamate => heme (module M00121, complete in this genome)
(1) L-Glutamate => L-Glutamyl-tRNA(Glu). tRNA(Glu) + L-Glutamate + ATP <=> L-Glutamyl-tRNA(Glu) + Diphosphate + AMP (R05578, EC 6.1.1.17). Catalysed by glutamyl-tRNA synthetase: MPQ_1693.
(2) L-Glutamyl-tRNA(Glu) => (S)-4-Amino-5-oxopentanoate. L-Glutamyl-tRNA(Glu) + NADPH + H+ <=> (S)-4-Amino-5-oxopentanoate + tRNA(Glu) + NADP+ (R04109, EC 1.2.1.70). Catalysed by glutamyl-tRNA reductase: hemA (MPQ_2464).
(3) (S)-4-Amino-5-oxopentanoate => 5-Aminolevulinate. 5-Aminolevulinate <=> (S)-4-Amino-5-oxopentanoate (R02272, EC 5.4.3.8). Catalysed by glutamate-1-semialdehyde 2,1-aminomutase: hemL (MPQ_2745).
(4) 5-Aminolevulinate => Porphobilinogen. 2 5-Aminolevulinate <=> Porphobilinogen + 2 H2O (R00036, EC 4.2.1.24). Catalysed by porphobilinogen synthase: hemB (MPQ_2456).
(5) Porphobilinogen => Hydroxymethylbilane. 4 Porphobilinogen + H2O <=> Hydroxymethylbilane + 4 Ammonia (R00084, EC 2.5.1.61). Catalysed by hydroxymethylbilane synthase: hemC (MPQ_0034).
(6) Hydroxymethylbilane => Uroporphyrinogen III. Hydroxymethylbilane <=> Uroporphyrinogen III + H2O (R03165, EC 4.2.1.75). Catalysed by uroporphyrinogen-III synthase: hemD (MPQ_0033).
(7) Uroporphyrinogen III => Coproporphyrinogen III. Uroporphyrinogen III <=> Coproporphyrinogen III + 4 CO2 (R03197, EC 4.1.1.37). Catalysed by uroporphyrinogen decarboxylase: hemE (MPQ_2748).
(8) Coproporphyrinogen III => Protoporphyrinogen IX. Coproporphyrinogen III + Oxygen <=> Protoporphyrinogen IX + 2 CO2 + 2 H2O (R03220, EC 1.3.3.3). Catalysed by coproporphyrinogen III oxidase: hemF (MPQ_0394). Alternatively: Coproporphyrinogen III + 2 S-Adenosyl-L-methionine <=> Protoporphyrinogen IX + 2 CO2 + 2 L-Methionine + 2 5'-Deoxyadenosine (R06895, EC 1.3.98.3). Catalysed by oxygen-independent coproporphyrinogen III oxidase: MPQ_0868.
(9) Protoporphyrinogen IX => Protoporphyrin. Protoporphyrinogen IX + 3 Acceptor <=> Protoporphyrin + 3 Reduced acceptor (R12605, EC 1.3.99.-). Catalysed by protoporphyrinogen IX oxidase: MPQ_2217.
(10) Protoporphyrin => Heme. Protoporphyrin + Fe2+ <=> Heme + 2 H+ (R00310, EC 4.98.1.1). Catalysed by protoporphyrin/coproporphyrin ferrochelatase: hemH (MPQ_1899).

Cobalamin biosynthesis, cobyrinate a,c-diamide => cobalamin (module M00122, complete in this genome)
(1) Cob(II)yrinate a,c diamide => Adenosyl cobyrinate a,c diamide. 2 ATP + 2 Cob(II)yrinate a,c diamide + [Reduced NADPH---hemoprotein reductase] <=> 2 Triphosphate + 2 Adenosyl cobyrinate a,c diamide + [Oxidized NADPH---hemoprotein reductase] (R12184, EC 2.5.1.17). Catalysed by cob(I)alamin adenosyltransferase: MPQ_2098; cob(I)alamin adenosyltransferase: btuR (MPQ_0163).
(2) Adenosyl cobyrinate a,c diamide => Adenosyl cobyrinate hexaamide. Adenosyl cobyrinate a,c diamide + 4 L-Glutamine + 4 ATP + 4 H2O <=> Adenosyl cobyrinate hexaamide + 4 L-Glutamate + 4 Orthophosphate + 4 ADP (R05225, EC 6.3.5.10). Catalysed by adenosylcobyric acid synthase: cobQ (MPQ_0151).
(3) Adenosyl cobyrinate hexaamide => Adenosyl cobinamide. ATP + Adenosyl cobyrinate hexaamide + (R)-1-Aminopropan-2-ol <=> ADP + Orthophosphate + Adenosyl cobinamide (R07302, EC 6.3.1.10). Catalysed by cobalamin biosynthesis protein CobC: hisC (MPQ_0149); adenosylcobinamide-phosphate synthase: cbiB (MPQ_0150), MPQ_2541.
(4) Adenosyl cobinamide => Adenosyl cobinamide phosphate. Adenosyl cobinamide + ATP <=> Adenosyl cobinamide phosphate + ADP (R05221, EC 2.7.1.156). Catalysed by adenosylcobinamide kinase / adenosylcobinamide-phosphate guanylyltransferase: cobU (MPQ_0153). Alternatively: Adenosyl cobinamide + GTP <=> Adenosyl cobinamide phosphate + GDP (R06558, EC 2.7.1.156). Catalysed by adenosylcobinamide kinase / adenosylcobinamide-phosphate guanylyltransferase: cobU.
  Alternative to steps 3-4: Adenosyl cobyrinate hexaamide => Adenosyl cobinamide phosphate. Adenosyl cobyrinate hexaamide + D-1-Aminopropan-2-ol O-phosphate + ATP <=> Adenosyl cobinamide phosphate + ADP + Orthophosphate (R06529, EC 6.3.1.10). Catalysed by cobalamin biosynthesis protein CobC: hisC; adenosylcobinamide-phosphate synthase: cbiB, MPQ_2541.
(5) Adenosyl cobinamide phosphate => Adenosine-GDP-cobinamide. Adenosyl cobinamide phosphate + GTP <=> Adenosine-GDP-cobinamide + Diphosphate (R05222, EC 2.7.7.62). Catalysed by adenosylcobinamide kinase / adenosylcobinamide-phosphate guanylyltransferase: cobU.
(6) New starting compound: Dimethylbenzimidazole => N1-(5-Phospho-alpha-D-ribosyl)-5,6-dimethylbenzimidazole. Nicotinate D-ribonucleotide + Dimethylbenzimidazole <=> Nicotinate + N1-(5-Phospho-alpha-D-ribosyl)-5,6-dimethylbenzimidazole + H+ (R04148, EC 2.4.2.21). Catalysed by nicotinate-nucleotide--dimethylbenzimidazole phosphoribosyltransferase: cobT (MPQ_0144).
(7) N1-(5-Phospho-alpha-D-ribosyl)-5,6-dimethylbenzimidazole => alpha-Ribazole. N1-(5-Phospho-alpha-D-ribosyl)-5,6-dimethylbenzimidazole + H2O <=> alpha-Ribazole + Orthophosphate (R04594, EC 3.1.3.73). Catalysed by alpha-ribazole phosphatase: gpmB (MPQ_0146).
(8) Adenosine-GDP-cobinamide + alpha-Ribazole => Cobamide coenzyme. Cobamide coenzyme + GMP <=> Adenosine-GDP-cobinamide + alpha-Ribazole (R05223, EC 2.7.8.26). Catalysed by adenosylcobinamide-GDP ribazoletransferase: cobS (MPQ_0145).

Pimeloyl-ACP biosynthesis, BioC-BioH pathway, malonyl-ACP => pimeloyl-ACP (module M00572, complete in this genome)
(1) Malonyl-[acyl-carrier protein] => Malonyl-[acp] methyl ester. S-Adenosyl-L-methionine + Malonyl-[acyl-carrier protein] <=> S-Adenosyl-L-homocysteine + Malonyl-[acp] methyl ester (R09543, EC 2.1.1.197). Catalysed by malonyl-CoA O-methyltransferase: ubiE (MPQ_0592).
(2) Malonyl-[acp] methyl ester => 3-Ketoglutaryl-[acp] methyl ester. Malonyl-[acp] methyl ester + Malonyl-[acyl-carrier protein] <=> 3-Ketoglutaryl-[acp] methyl ester + CO2 + Acyl-carrier protein (R10115, EC 2.3.1.179, 2.3.1.41). Catalysed by 3-oxoacyl-[acyl-carrier-protein] synthase I: fabB (MPQ_0909); 3-oxoacyl-[acyl-carrier-protein] synthase II: MPQ_1270, MPQ_1458.
(3) 3-Ketoglutaryl-[acp] methyl ester => 3-Hydroxyglutaryl-[acp] methyl ester. 3-Ketoglutaryl-[acp] methyl ester + NADPH + H+ <=> 3-Hydroxyglutaryl-[acp] methyl ester + NADP+ (R10116, EC 1.1.1.100). Catalysed by 3-oxoacyl-[acyl-carrier protein] reductase: MPQ_1460, MPQ_2424.
(4) 3-Hydroxyglutaryl-[acp] methyl ester => Enoylglutaryl-[acp] methyl ester. 3-Hydroxyglutaryl-[acp] methyl ester <=> Enoylglutaryl-[acp] methyl ester + H2O (R10117, EC 4.2.1.59). Catalysed by 3-hydroxyacyl-[acyl-carrier-protein] dehydratase: MPQ_1473.
(5) Enoylglutaryl-[acp] methyl ester => Glutaryl-[acp] methyl ester. Enoylglutaryl-[acp] methyl ester + NADPH + H+ <=> Glutaryl-[acp] methyl ester + NADP+ (R10118, EC 1.3.1.10). Catalysed by enoyl-[acyl-carrier protein] reductase I: fabI (MPQ_1531).
(6) Glutaryl-[acp] methyl ester => 3-Ketopimeloyl-[acp] methyl ester. Glutaryl-[acp] methyl ester + Malonyl-[acyl-carrier protein] <=> 3-Ketopimeloyl-[acp] methyl ester + CO2 + Acyl-carrier protein (R10119, EC 2.3.1.179, 2.3.1.41). Catalysed by 3-oxoacyl-[acyl-carrier-protein] synthase I: fabB; 3-oxoacyl-[acyl-carrier-protein] synthase II: MPQ_1270, MPQ_1458.
(7) 3-Ketopimeloyl-[acp] methyl ester => 3-Hydroxypimeloyl-[acp] methyl ester. 3-Ketopimeloyl-[acp] methyl ester + NADPH + H+ <=> 3-Hydroxypimeloyl-[acp] methyl ester + NADP+ (R10120, EC 1.1.1.100). Catalysed by 3-oxoacyl-[acyl-carrier protein] reductase: MPQ_1460, MPQ_2424.
(8) 3-Hydroxypimeloyl-[acp] methyl ester => Enoylpimeloyl-[acp] methyl ester. 3-Hydroxypimeloyl-[acp] methyl ester <=> Enoylpimeloyl-[acp] methyl ester + H2O (R10121, EC 4.2.1.59). Catalysed by 3-hydroxyacyl-[acyl-carrier-protein] dehydratase: MPQ_1473.
(9) Enoylpimeloyl-[acp] methyl ester => Pimeloyl-[acyl-carrier protein] methyl ester. Enoylpimeloyl-[acp] methyl ester + NADPH + H+ <=> Pimeloyl-[acyl-carrier protein] methyl ester + NADP+ (R10122, EC 1.3.1.10). Catalysed by enoyl-[acyl-carrier protein] reductase I: fabI.
(10) Pimeloyl-[acyl-carrier protein] methyl ester => Pimeloyl-[acyl-carrier protein]. Pimeloyl-[acyl-carrier protein] methyl ester + H2O <=> Pimeloyl-[acyl-carrier protein] + Methanol (R09725, EC 3.1.1.85). Catalysed by pimeloyl-[acyl-carrier protein] methyl ester esterase: mhpC (MPQ_0591).

Tetrahydrofolate biosynthesis, GTP => THF (module M00126, complete in this genome)
(1) GTP => Formamidopyrimidine nucleoside triphosphate. GTP + H2O <=> Formamidopyrimidine nucleoside triphosphate (R00428, EC 3.5.4.16). Catalysed by GTP cyclohydrolase IB: MPQ_0621.
(2) Formamidopyrimidine nucleoside triphosphate => 2,5-Diaminopyrimidine nucleoside triphosphate. Formamidopyrimidine nucleoside triphosphate + H2O <=> 2,5-Diaminopyrimidine nucleoside triphosphate + Formate (R05046, EC 3.5.4.16). Catalysed by GTP cyclohydrolase IB: MPQ_0621.
(3) 2,5-Diaminopyrimidine nucleoside triphosphate <=> 2,5-Diamino-6-(5'-triphosphoryl-3',4'-trihydroxy-2'-oxopentyl)-amino-4-oxopyrimidine (R05048, EC 3.5.4.16). Catalysed by GTP cyclohydrolase IB: MPQ_0621.
(4) 2,5-Diamino-6-(5'-triphosphoryl-3',4'-trihydroxy-2'-oxopentyl)-amino-4-oxopyrimidine => 7,8-Dihydroneopterin 3'-triphosphate. 7,8-Dihydroneopterin 3'-triphosphate + H2O <=> 2,5-Diamino-6-(5'-triphosphoryl-3',4'-trihydroxy-2'-oxopentyl)-amino-4-oxopyrimidine (R04639, EC 3.5.4.16). Catalysed by GTP cyclohydrolase IB: MPQ_0621.
(5) 7,8-Dihydroneopterin 3'-triphosphate => Dihydroneopterin phosphate. 7,8-Dihydroneopterin 3'-triphosphate + H2O <=> Dihydroneopterin phosphate + Diphosphate (R04638, EC 3.6.1.67). Catalysed by dihydroneopterin triphosphate diphosphatase: MPQ_2392.
(6) Dihydroneopterin phosphate => 7,8-Dihydroneopterin. Reaction R04621. No gene is listed for this step.
  Alternative to steps 5-6: 7,8-Dihydroneopterin 3'-triphosphate => 7,8-Dihydroneopterin. 7,8-Dihydroneopterin 3'-triphosphate + 3 H2O <=> 7,8-Dihydroneopterin + 3 Orthophosphate (R04620, EC 3.1.3.1). Catalysed by alkaline phosphatase: phoA (MPQ_1068).
(7) 7,8-Dihydroneopterin => 6-(Hydroxymethyl)-7,8-dihydropterin. 7,8-Dihydroneopterin <=> Glycolaldehyde + 6-(Hydroxymethyl)-7,8-dihydropterin (R03504, EC 4.1.2.25). Catalysed by 7,8-dihydroneopterin aldolase/epimerase/oxygenase: folB (MPQ_2323).
(8) 6-(Hydroxymethyl)-7,8-dihydropterin => 6-Hydroxymethyl-7,8-dihydropterin diphosphate. ATP + 6-(Hydroxymethyl)-7,8-dihydropterin <=> AMP + 6-Hydroxymethyl-7,8-dihydropterin diphosphate (R03503, EC 2.7.6.3). Catalysed by 2-amino-4-hydroxy-6-hydroxymethyldihydropteridine diphosphokinase: folK (MPQ_2116).
(9) From the product of step 7: 6-(Hydroxymethyl)-7,8-dihydropterin => Dihydropteroate. 6-(Hydroxymethyl)-7,8-dihydropterin + 4-Aminobenzoate <=> Dihydropteroate + H2O (R03066, EC 2.5.1.15). Catalysed by dihydropteroate synthase: MPQ_1882.
(10) From the product of step 8: 6-Hydroxymethyl-7,8-dihydropterin diphosphate => Dihydropteroate. 6-Hydroxymethyl-7,8-dihydropterin diphosphate + 4-Aminobenzoate <=> Diphosphate + Dihydropteroate (R03067, EC 2.5.1.15). Catalysed by dihydropteroate synthase: MPQ_1882.
(11) Dihydropteroate => Dihydrofolate. ATP + Dihydropteroate + L-Glutamate <=> ADP + Orthophosphate + Dihydrofolate (R02237, EC 6.3.2.12, 6.3.2.17). Catalysed by dihydrofolate synthase / folylpolyglutamate synthase: folC (MPQ_1608).
(12) Dihydrofolate <=> Tetrahydrofolate. Tetrahydrofolate + NAD+ <=> Dihydrofolate + NADH + H+ (R00936, EC 1.5.1.3). Catalysed by dihydrofolate reductase: folA (MPQ_0922). Alternatively: Tetrahydrofolate + NADP+ <=> Dihydrofolate + NADPH + H+ (R00939, EC 1.5.1.3). Catalysed by dihydrofolate reductase: folA.

Siroheme biosynthesis, glutamyl-tRNA => siroheme (module M00846, complete in this genome)
(1) L-Glutamyl-tRNA(Glu) => (S)-4-Amino-5-oxopentanoate. Reaction R04109 (hemA), as in step 2 of module M00121.
(2) (S)-4-Amino-5-oxopentanoate => 5-Aminolevulinate. Reaction R02272 (hemL), as in step 3 of module M00121.
(3) 5-Aminolevulinate => Porphobilinogen. Reaction R00036 (hemB), as in step 4 of module M00121.
(4) Porphobilinogen => Hydroxymethylbilane. Reaction R00084 (hemC), as in step 5 of module M00121.
(5) Hydroxymethylbilane => Uroporphyrinogen III. Reaction R03165 (hemD), as in step 6 of module M00121.
(6) Uroporphyrinogen III => Precorrin 2. 2 S-Adenosyl-L-methionine + Uroporphyrinogen III <=> 2 S-Adenosyl-L-homocysteine + Precorrin 2 (R03194, EC 2.1.1.107). Catalysed by uroporphyrin-III C-methyltransferase / precorrin-2 dehydrogenase / sirohydrochlorin ferrochelatase: MPQ_2064; uroporphyrin-III C-methyltransferase: cysG (MPQ_0367); uroporphyrin-III C-methyltransferase: hemX (MPQ_0032).
(7) Precorrin 2 => Sirohydrochlorin. Precorrin 2 + NAD+ <=> Sirohydrochlorin + NADH + H+ (R03947, EC 1.3.1.76). Catalysed by uroporphyrin-III C-methyltransferase / precorrin-2 dehydrogenase / sirohydrochlorin ferrochelatase: MPQ_2064.
(8) Sirohydrochlorin => Siroheme. Siroheme + 2 H+ <=> Fe2+ + Sirohydrochlorin (R02864, EC 4.99.1.4). Catalysed by uroporphyrin-III C-methyltransferase / precorrin-2 dehydrogenase / sirohydrochlorin ferrochelatase: MPQ_2064.

Pyrimidine ribonucleotide biosynthesis, UMP => UDP/UTP,CDP/CTP (module M00052, complete in this genome)
(1) UMP <=> UDP. ATP + UMP <=> ADP + UDP (R00158, EC 2.7.4.22). Catalysed by uridylate kinase: pyrH (MPQ_1482).
(2) UDP <=> UTP. ATP + UDP <=> ADP + UTP (R00156, EC 2.7.4.6). Catalysed by nucleoside-diphosphate kinase: ndk (MPQ_1719).
(3) UTP => CTP. ATP + UTP + Ammonia <=> ADP + Orthophosphate + CTP (R00571, EC 6.3.4.2). Catalysed by CTP synthase: pyrG (MPQ_0895). Alternatively: ATP + UTP + L-Glutamine + H2O <=> ADP + Orthophosphate + CTP + L-Glutamate (R00573, EC 6.3.4.2). Catalysed by CTP synthase: pyrG.
(4) CTP <=> CDP. ATP + CDP <=> ADP + CTP (R00570, EC 2.7.4.6). Catalysed by nucleoside-diphosphate kinase: ndk.

NAD biosynthesis, aspartate => quinolinate => NAD (module M00115, complete in this genome)
(1) L-Aspartate => Iminoaspartate. L-Aspartate + Oxygen <=> Iminoaspartate + Hydrogen peroxide (R00481, EC 1.4.3.16). Catalysed by L-aspartate oxidase: nadB (MPQ_1791).
(2) Iminoaspartate => Quinolinate. Quinolinate + 2 H2O + Orthophosphate <=> Iminoaspartate + Glycerone phosphate (R04292, EC 2.5.1.72). Catalysed by quinolinate synthase: nadA (MPQ_2391).
(3) Quinolinate => Nicotinate D-ribonucleotide. Nicotinate D-ribonucleotide + Diphosphate + CO2 <=> Quinolinate + 5-Phospho-alpha-D-ribose 1-diphosphate (R03348, EC 2.4.2.19). Catalysed by nicotinate-nucleotide pyrophosphorylase (carboxylating): nadC (MPQ_0637).
(4) Nicotinate D-ribonucleotide => Deamino-NAD+. ATP + Nicotinate D-ribonucleotide <=> Diphosphate + Deamino-NAD+ (R03005, EC 2.7.7.18). Catalysed by nicotinate-nucleotide adenylyltransferase: nadD (MPQ_0595).
(5) Deamino-NAD+ => NAD+. ATP + Deamino-NAD+ + L-Glutamine + H2O <=> AMP + Diphosphate + NAD+ + L-Glutamate (R00257, EC 6.3.5.1). Catalysed by NAD+ synthase (glutamine-hydrolysing): nadE (MPQ_0947).

Coenzyme A biosynthesis, pantothenate => CoA (module M00120, complete in this genome)
(1) Pantothenate => D-4'-Phosphopantothenate. ATP + Pantothenate <=> ADP + D-4'-Phosphopantothenate (R03018, EC 2.7.1.33). Catalysed by type III pantothenate kinase: MPQ_0686.
(2) D-4'-Phosphopantothenate => (R)-4'-Phosphopantothenoyl-L-cysteine. CTP + D-4'-Phosphopantothenate + L-Cysteine <=> CMP + Diphosphate + (R)-4'-Phosphopantothenoyl-L-cysteine (R04231, EC 6.3.2.5). Catalysed by phosphopantothenoylcysteine decarboxylase / phosphopantothenate---cysteine ligase: dfp (MPQ_0354).
(3) (R)-4'-Phosphopantothenoyl-L-cysteine => Pantetheine 4'-phosphate. (R)-4'-Phosphopantothenoyl-L-cysteine <=> Pantetheine 4'-phosphate + CO2 (R03269, EC 4.1.1.36). Catalysed by phosphopantothenoylcysteine decarboxylase / phosphopantothenate---cysteine ligase: dfp.
(4) Pantetheine 4'-phosphate => Dephospho-CoA. ATP + Pantetheine 4'-phosphate <=> Diphosphate + Dephospho-CoA (R03035, EC 2.7.7.3). Catalysed by pantetheine-phosphate adenylyltransferase: coaD (MPQ_1934).
(5) Dephospho-CoA => CoA. ATP + Dephospho-CoA <=> ADP + CoA (R00130, EC 2.7.1.24). Catalysed by dephospho-CoA kinase: coaE (MPQ_0532).

Biotin biosynthesis, pimeloyl-ACP/CoA => biotin (module M00123, complete in this genome)
(1) Pimeloyl-[acyl-carrier protein] => 8-Amino-7-oxononanoate. Pimeloyl-[acyl-carrier protein] + L-Alanine <=> 8-Amino-7-oxononanoate + Acyl-carrier protein + CO2 (R10124, EC 2.3.1.47). Catalysed by 8-amino-7-oxononanoate synthase: bioF (MPQ_0590).
(2) New starting compound: Pimeloyl-CoA => 8-Amino-7-oxononanoate. Pimeloyl-CoA + L-Alanine <=> 8-Amino-7-oxononanoate + CoA + CO2 (R03210, EC 2.3.1.47). Catalysed by 8-amino-7-oxononanoate synthase: bioF.
(3) 8-Amino-7-oxononanoate => 7,8-Diaminononanoate. S-Adenosyl-L-methionine + 8-Amino-7-oxononanoate <=> S-Adenosyl-4-methylthio-2-oxobutanoate + 7,8-Diaminononanoate (R03231, EC 2.6.1.62). Catalysed by adenosylmethionine---8-amino-7-oxononanoate aminotransferase: bioA (MPQ_0449).
(4) 7,8-Diaminononanoate => Dethiobiotin. ATP + 7,8-Diaminononanoate + CO2 <=> ADP + Orthophosphate + Dethiobiotin (R03182, EC 6.3.3.3). Catalysed by dethiobiotin synthetase: bioD (MPQ_0593).
(5) Dethiobiotin => Biotin. Dethiobiotin + Sulfur donor + 2 S-Adenosyl-L-methionine + 2 e- + 2 H+ <=> Biotin + 2 L-Methionine + 2 5'-Deoxyadenosine (R01078, EC 2.8.1.6). Catalysed by biotin synthase: bioB (MPQ_0589).

Molybdenum cofactor biosynthesis, GTP => molybdenum cofactor (module M00880, complete in this genome)
(1) GTP => (8S)-3',8-Cyclo-7,8-dihydroguanosine 5'-triphosphate. GTP + S-Adenosyl-L-methionine + Reduced acceptor <=> (8S)-3',8-Cyclo-7,8-dihydroguanosine 5'-triphosphate + 5'-Deoxyadenosine + L-Methionine + Acceptor (R09394, EC 4.1.99.22). Catalysed by GTP 3',8-cyclase: moaA (MPQ_2287).
(2) (8S)-3',8-Cyclo-7,8-dihydroguanosine 5'-triphosphate => Precursor Z. (8S)-3',8-Cyclo-7,8-dihydroguanosine 5'-triphosphate + H2O <=> Precursor Z + Diphosphate (R11372, EC 4.6.1.17). Catalysed by cyclic pyranopterin monophosphate synthase: moaC (MPQ_0222).
(3) Precursor Z => Molybdopterin. Precursor Z + 2 Thiocarboxy-[sulfur-carrier protein] <=> Molybdopterin + 2 Sulfur-carrier protein (R09395, EC 2.8.1.12). Catalysed by molybdopterin synthase catalytic subunit: moaE (MPQ_1730).
(4) Molybdopterin => Adenylated molybdopterin. ATP + Molybdopterin <=> Diphosphate + Adenylated molybdopterin (R09726, EC 2.7.7.75). Catalysed by molybdopterin adenylyltransferase: moaB (MPQ_2133).
(5) Adenylated molybdopterin => Molybdoenzyme molybdenum cofactor. Adenylated molybdopterin + Molybdate <=> Molybdoenzyme molybdenum cofactor + AMP + H2O (R09735, EC 2.10.1.1). Catalysed by molybdopterin molybdotransferase: moeA (MPQ_2290).

Adenine ribonucleotide biosynthesis, IMP => ADP,ATP (module M00049, complete in this genome)
(1) IMP => N6-(1,2-Dicarboxyethyl)-AMP. GTP + IMP + L-Aspartate <=> GDP + Orthophosphate + N6-(1,2-Dicarboxyethyl)-AMP (R01135, EC 6.3.4.4). Catalysed by adenylosuccinate synthase: purA (MPQ_1686).
(2) N6-(1,2-Dicarboxyethyl)-AMP => AMP. N6-(1,2-Dicarboxyethyl)-AMP <=> Fumarate + AMP (R01083, EC 4.3.2.2). Catalysed by adenylosuccinate lyase: purB (MPQ_1032).
(3) AMP => ADP. ATP + AMP <=> 2 ADP (R00127, EC 2.7.4.3). Catalysed by adenylate kinase: adk (MPQ_0600).
(4) ADP => ATP. ATP + NDP <=> ADP + Nucleoside triphosphate (R00331, EC 2.7.4.6). Catalysed by nucleoside-diphosphate kinase: ndk.

C1-unit interconversion, prokaryotes (module M00140, complete in this genome)
(1) Tetrahydrofolate => 5,10-Methylenetetrahydrofolate. 5,10-Methylenetetrahydrofolate + Glycine + H2O <=> Tetrahydrofolate + L-Serine (R00945, EC 2.1.2.1). Catalysed by glycine hydroxymethyltransferase: glyA (MPQ_0872).
(2) 5,10-Methylenetetrahydrofolate <=> 5,10-Methenyltetrahydrofolate. 5,10-Methylenetetrahydrofolate + NADP+ <=> 5,10-Methenyltetrahydrofolate + NADPH (R01220, EC 1.5.1.5). Catalysed by methylenetetrahydrofolate dehydrogenase (NADP+) / methenyltetrahydrofolate cyclohydrolase: folD (MPQ_0082).
(3) 5,10-Methenyltetrahydrofolate <=> 10-Formyltetrahydrofolate. 5,10-Methenyltetrahydrofolate + H2O <=> 10-Formyltetrahydrofolate + H+ (R01655, EC 3.5.4.9). Catalysed by methylenetetrahydrofolate dehydrogenase (NADP+) / methenyltetrahydrofolate cyclohydrolase: folD.
(4) 10-Formyltetrahydrofolate => Tetrahydrofolate. Tetrahydrofolate + Formate + ATP <=> ADP + Orthophosphate + 10-Formyltetrahydrofolate (R00943, EC 6.3.4.3). Catalysed by formate--tetrahydrofolate ligase: mis1 (MPQ_0498).

Lipoic acid biosynthesis, plants and bacteria, octanoyl-ACP => dihydrolipoyl-E2/H (module M00881, complete in this genome)
(1) Octanoyl-[acp] => [Lipoyl-carrier protein E2]-N6-octanoyl-L-lysine. Octanoyl-[acp] + Lipoyl-carrier protein E2 <=> [Lipoyl-carrier protein E2]-N6-octanoyl-L-lysine + Acyl-carrier protein (R12427, EC 2.3.1.181). Catalysed by lipoyl(octanoyl) transferase: lipB (MPQ_2490).
(2) [Lipoyl-carrier protein E2]-N6-octanoyl-L-lysine => Enzyme N6-(dihydrolipoyl)lysine. [Lipoyl-carrier protein E2]-N6-octanoyl-L-lysine + [Fe-S] cluster scaffold protein carrying a [4Fe-4S]2+ cluster + 2 S-Adenosyl-L-methionine + 2 Reduced [2Fe-2S] ferredoxin + 8 H+ <=> Enzyme N6-(dihydrolipoyl)lysine + [Fe-S] cluster scaffold protein + 2 Hydrogen sulfide + 4 Fe2+ + 2 L-Methionine + 2 5'-Deoxyadenosine + 2 Oxidized [2Fe-2S] ferredoxin (R12423, EC 2.8.1.8). Catalysed by lipoyl synthase: lipA (MPQ_2491).
(3) From the substrate of step 1: Octanoyl-[acp] => [Glycine cleavage system H]-N6-octanoyl-L-lysine. Octanoyl-[acp] + Glycine cleavage system H <=> [Glycine cleavage system H]-N6-octanoyl-L-lysine + Acyl-carrier protein (R12428, EC 2.3.1.181). Catalysed by lipoyl(octanoyl) transferase: lipB.
(4) [Glycine cleavage system H]-N6-octanoyl-L-lysine => Dihydrolipoylprotein. [Glycine cleavage system H]-N6-octanoyl-L-lysine + [Fe-S] cluster scaffold protein carrying a [4Fe-4S]2+ cluster + 2 S-Adenosyl-L-methionine + 2 Reduced [2Fe-2S] ferredoxin + 8 H+ <=> Dihydrolipoylprotein + [Fe-S] cluster scaffold protein + 2 Hydrogen sulfide + 4 Fe2+ + 2 L-Methionine + 2 5'-Deoxyadenosine + 2 Oxidized [2Fe-2S] ferredoxin (R12424, EC 2.8.1.8). Catalysed by lipoyl synthase: lipA.
